One subsystem of AGORA2 Escherichia coli KTE115, a genome-scale metabolic model of Escherichia coli KTE115, version 2.01: 21 reactions and 43 genes.

1. 2-Hydroxy-3-oxoadipate glyoxylate-lyase (carboxylating)
   2-Hydroxy-3-oxoadipate + CO2 <-> 2-Oxoglutarate + glyoxylate + H+  (cytosol)
   Genes: WP_001551389.1 or A1Y1_RS11750

2. glyoxalate carboligase, EC 4.1.1.47
   2 glyoxylate + H+ -> 2-Hydroxy-3-oxopropanoate + CO2  (cytosol)
   Genes: WP_001305518.1 or A1Y1_RS21525

3. hydroxypyruvate isomerase, EC 5.3.1.22
   3-hydroxypyruvate <-> 2-Hydroxy-3-oxopropanoate  (cytosol)
   Genes: A1Y1_RS21520 or A1Y1_RS09695 or WP_000943556.1

4. tartronate semialdehyde reductase irreversible
   2-Hydroxy-3-oxopropanoate + H+ + NADH -> D-glycerate + NAD+  (cytosol)
   Genes: (A1Y1_RS07460 or A1Y1_RS21515 or WP_001306012.1 or WP_000765839.1) or (A1Y1_RS07460 or A1Y1_RS21515 or WP_001306012.1 or WP_000765839.1)

5. Glycerate Kinase, EC 2.7.1.165, 2.7.1.31
   ATP + D-glycerate -> D-Glycerate 2-phosphate + ADP + H+  (cytosol)
   Genes: A1Y1_RS15130 or A1Y1_RS11075 or WP_001302086.1

6. tartronate semialdehyde reductase, NADP, EC 1.1.1.60
   2-Hydroxy-3-oxopropanoate + H+ + NADPH <-> D-glycerate + NADP+  (cytosol)
   Genes: (WP_000765839.1 or WP_001306012.1 or A1Y1_RS21515 or A1Y1_RS07460) or (A1Y1_RS21515 or A1Y1_RS07460 or WP_000765839.1 or WP_001306012.1)

7. Glyoxylate Oxidase
   glyoxylate + H2O + NAD+ -> 2 H+ + NADH + oxalate(2-)  (cytosol)
   Genes: WP_001595706.1 or WP_000153502.1 or WP_001521595.1

8. Glyoxylate synthase, reversible, EC 2.3.3.9
   CoA + H+ + L-malate <-> Acetyl-CoA + glyoxylate + H2O  (cytosol)
   Genes: 1182707.3.3271_45.peg or 1182707.3.4359_44.peg

9. Formate Dehydrogenase, EC 1.2.1.2
   Formate + NAD+ -> CO2 + NADH  (cytosol)
   Genes: A1Y1_RS16090 or (A1Y1_RS16105 or A1Y1_RS16100) or A1Y1_RS16095 or A1Y1_RS15965 or (A1Y1_RS03555 or A1Y1_RS03550) or A1Y1_RS03565 or A1Y1_RS03560 or A1Y1_RS03545

10. Glycolaldehyde Dehydrogenase, EC 1.2.1.21
   glycolaldehyde + H2O + NAD+ -> glycolate + 2 H+ + NADH  (cytosol)
   Genes: A1Y1_RS16395

11. Glycolate oxidase, EC 1.1.3.15
   glycolate + O2 -> glyoxylate + Hydrogen peroxide  (cytosol)
   Genes: A1Y1_RS08180 and unknown gene

12. Glycolate oxidase, EC 1.1.3.15
   glycolate + Ubiquinone-8 -> glyoxylate + Ubiquinol-8  (cytosol)
   Genes: A1Y1_RS08185 and A1Y1_RS08190 and A1Y1_RS08180

13. Glycolate oxidase, EC 1.1.3.15
   glycolate + Menaquinone 8 -> glyoxylate + Menaquinol 8  (cytosol)
   Genes: A1Y1_RS08185 and A1Y1_RS08180 and A1Y1_RS08190

14. Glycolate oxidase, EC 1.1.3.15
   2-Demethylmenaquinone 8 + glycolate -> 2-Demethylmenaquinol 8 + glyoxylate  (cytosol)
   Genes: A1Y1_RS08185 and A1Y1_RS08190 and A1Y1_RS08180

15. Glycoaldehyde:CO2 ligase, EC 4.1.1.40
   CO2 + glycolaldehyde -> H+ + 3-hydroxypyruvate  (cytosol)
   Genes: WP_000843779.1 or A1Y1_RS15930

16. lacaldehyde reductase (S-propane-1,2-diol forming), EC 1.1.1.77
   H+ + (S)-lactaldehyde + NADH <-> (S)-propane-1,2-diol + NAD+  (cytosol)
   Genes: (WP_000013588.1 or A1Y1_RS09360) or (WP_000013588.1 or A1Y1_RS09360)

17. Phosphoglycolate Phosphatase, EC 3.1.3.18
   2-phosphonatoglycolate(3-) + H2O -> glycolate + phosphate  (cytosol)
   Genes: WP_001551752.1 or A1Y1_RS06320

18. (R,R)-tartrate carboxy-lyase (D-glycerate-forming), irreversible
   H+ + L-tartrate -> CO2 + D-glycerate  (cytosol)
   Genes: A1Y1_RS14320 and A1Y1_RS14320

19. L(+)-tartrate dehydratase, EC 4.2.1.32
   L-tartrate -> H2O + Oxaloacetate  (cytosol)
   Genes: A1Y1_RS07745 or A1Y1_RS07750

20. tartrate dehydrogenase, EC 1.1.1.93
   NAD+ + L-tartrate <-> H+ + NADH + Oxaloglycolate  (cytosol)
   Genes: (A1Y1_RS14320 and A1Y1_RS14320) or (WP_000978495.1 or A1Y1_RS14320)

21. meso-Tartaric acid:NAD+ oxidoreductase, EC 1.1.1.93
   NAD+ + meso-Tartrate <-> H+ + NADH + Oxaloglycolate  (cytosol)
   Genes: (A1Y1_RS14320 and A1Y1_RS14320) or (WP_000978495.1 or A1Y1_RS14320)

Subsystem: Glyoxylate and dicarboxylate metabolism